One subsystem of Streptomyces albus (jmcamza/biotech-strains-gems), a genome-scale metabolic model of Streptomyces albus: 109 reactions and 71 genes.
The model file names no subsystems; reactions are grouped by the subsystem or pathway that their identifiers have in BiGG, VMH, KEGG or MetaCyc, so a group may be only a fragment of its pathway.

1. 2',3'-cyclic-nucleotide phosphodiesterase (UMP) (periplasm), EC 3.1.4.16
   2',3'-Cyclic UMP + H2O → 3'-UMP + H+  (periplasm)
   Genes: WP_040254509.1

2. 3'-nucleotidase (UMP) (periplasm), EC 3.1.3.6
   3'-UMP + H2O → Phosphate + Uridine  (periplasm)
   Genes: WP_040254509.1

3. 2',3'-cyclic-nucleotide phosphodiesterase (CMP) (periplasm), EC 3.1.4.16
   2',3'-Cyclic CMP + H2O → 3'-cmp + H+  (periplasm)
   Genes: WP_040254509.1

4. 3'-nucleotidase (CMP) (periplasm), EC 3.1.3.6
   3'-cmp + H2O → Cytidine + Phosphate  (periplasm)
   Genes: WP_040254509.1

5. 2',3'-cyclic-nucleotide phosphodiesterase (AMP) (periplasm), EC 3.1.4.16
   2',3'-Cyclic AMP + H2O → 3'-AMP + H+  (periplasm)
   Genes: WP_040254509.1

6. 3'-nucleotidase (AMP) (periplasm), EC 3.1.3.6
   3'-AMP + H2O → Adenosine + Phosphate  (periplasm)
   Genes: WP_040254509.1

7. 2',3'-cyclic-nucleotide phosphodiesterase (GMP) (periplasm), EC 3.1.4.16
   2',3'-Cyclic GMP + H2O → 3'-GMP + H+  (periplasm)
   Genes: WP_040254509.1

8. 3'-nucleotidase (GMP) (periplasm), EC 3.1.3.6
   3'-GMP + H2O → Guanosine + Phosphate  (periplasm)
   Genes: WP_040254509.1

9. Adenylate kinase, EC 2.7.4.3
   AMP + ATP ⇌ 2 ADP  (cytosol)
   Genes: WP_040252709.1

10. Adentylate kinase (GTP), EC 2.7.4.4
   AMP + GTP ⇌ ADP + GDP  (cytosol)
   Genes: WP_040252709.1

11. ADPribose diphosphatase, EC 3.6.1.13
   ADPribose + H2O → AMP + 2 H+ + Alpha-D-Ribose 5-phosphate  (cytosol)
   Genes: WP_040246091.1 or WP_040254799.1 or WP_040254996.1 or WP_040256389.1 or WP_052482212.1 or WP_078845193.1

12. ATP amine hydrolysis (spontaneous), EC 3.5.4.18
   ATP + H+ + H2O → ITP + Ammonium  (cytosol)
   Genes: none (spontaneous)

13. Adentylate kinase (ITP)
   AMP + ITP ⇌ ADP + IDP  (cytosol)
   Genes: WP_040252709.1

14. Nucleoside-triphosphatase (ITP), EC 3.6.1.5
   H2O + ITP → H+ + IDP + Phosphate  (cytosol)
   Genes: WP_078844696.1

15. Nucleoside triphosphate pyrophosphorylase (itp), EC 3.6.1.8
   H2O + ITP → H+ + IMP + Diphosphate  (cytosol)
   Genes: WP_040249136.1 or WP_040249525.1

16. Cytosine deaminase, EC 3.5.4.1
   Cytosine + H+ + H2O → Ammonium + Uracil  (cytosol)
   Genes: WP_052482477.1 or WP_078845030.1

17. Pyrimidine oxygenase
   H+ + Nicotinamide adenine dinucleotide - reduced + O2 + Uracil → Nicotinamide adenine dinucleotide + Ureidoacrylate peracid  (cytosol)
   Genes: WP_040246716.1 and WP_040246722.1

18. Peroxyureidoacrylate hydrolase, EC 3.5.1.110
   H2O + Ureidoacrylate peracid → Carbamate + H+ + Peroxyaminoacrylate  (cytosol)
   Genes: WP_040251324.1

19. Carbamate deaminase, EC 4.2.1.104
   Carbamate + 2 H+ → CO2 + Ammonium  (cytosol)
   Genes: none (spontaneous)

20. Peroxyaminoacrylate reductase
   Nicotinamide adenine dinucleotide - reduced + Peroxyaminoacrylate → 3-Aminoacrylate + H2O + Nicotinamide adenine dinucleotide  (cytosol)
   Genes: WP_040245918.1

21. 3-aminoacrylate hydrolase, EC 3.5.1.-
   3-Aminoacrylate + H+ + H2O → Malonate semialdehyde + Ammonium  (cytosol)
   Genes: WP_040253401.1 or WP_078844735.1

22. Uracil phosphoribosyltransferase, EC 2.4.2.9
   5-Phospho-alpha-D-ribose 1-diphosphate + Uracil → Diphosphate + UMP  (cytosol)
   Genes: WP_040251603.1 or WP_040255101.1

23. 5'-nucleotidase (UMP), EC 3.1.3.5
   H2O + UMP → Phosphate + Uridine  (cytosol)
   Genes: WP_040254509.1 or WP_052482300.1

24. Uridine kinase  ATPUridine, EC 2.7.1.48
   ATP + Uridine → ADP + H+ + UMP  (cytosol)
   Genes: WP_078844867.1

25. UMP kinase, EC 2.7.4.4
   ATP + UMP ⇌ ADP + UDP  (cytosol)
   Genes: WP_040247726.1 or WP_040258407.1

26. Uridine kinase (GTP:Uridine), EC 2.7.1.48
   GTP + Uridine → GDP + H+ + UMP  (cytosol)
   Genes: WP_078844867.1

27. Cytidylate kinase (CMP), EC 2.7.4.25
   ATP + CMP ⇌ ADP + CDP  (cytosol)
   Genes: WP_040258407.1

28. Nucleoside-diphosphate kinase (ATP:CDP), EC 2.7.4.6
   ATP + CDP ⇌ ADP + CTP  (cytosol)
   Genes: WP_040245947.1 or WP_040253625.1 or WP_040255564.1

29. Nucleoside-triphosphatase (CTP), EC 3.6.1.5
   CTP + H2O → CDP + H+ + Phosphate  (cytosol)
   Genes: WP_078844696.1

30. Ribonucleoside-diphosphate reductase (CDP), EC 1.17.4.1
   CDP + Reduced thioredoxin → DCDP + H2O + Oxidized thioredoxin  (cytosol)
   Genes: WP_040247432.1 or WP_040255613.1 or WP_078844808.1 or (WP_040248500.1 and WP_052482195.1)

31. Cytidylate kinase (dCMP), EC 2.7.4.25
   ATP + DCMP ⇌ ADP + DCDP  (cytosol)
   Genes: WP_040258407.1

32. Nucleoside-diphosphate kinase (ATP:dCDP), EC 2.7.4.6
   ATP + DCDP ⇌ ADP + DCTP  (cytosol)
   Genes: WP_040245947.1 or WP_040253625.1 or WP_040255564.1

33. DCTP deaminase, EC 3.5.4.13
   DCTP + H+ + H2O → DUTP + Ammonium  (cytosol)
   Genes: WP_040250483.1

34. DUTP diphosphatase, EC 3.6.1.23
   DUTP + H2O → DUMP + H+ + Diphosphate  (cytosol)
   Genes: WP_040247321.1

35. 5'-nucleotidase (dUMP), EC 3.1.3.89
   DUMP + H2O → Deoxyuridine + Phosphate  (cytosol)
   Genes: WP_040254509.1 or WP_052482300.1

36. Deoxyuridine kinase (ATP:Deoxyuridine), EC 2.7.1.21
   ATP + Deoxyuridine → ADP + DUMP + H+  (cytosol)
   Genes: WP_040247360.1

37. Thymidylate synthase, EC 2.1.1.45
   DUMP + 5,10-Methylenetetrahydrofolate → 7,8-Dihydrofolate + DTMP  (cytosol)
   Genes: WP_040245945.1 or WP_040246346.1

38. DTMP kinase, EC 2.7.4.9
   ATP + DTMP ⇌ ADP + DTDP  (cytosol)
   Genes: WP_040246947.1 or WP_040250117.1

39. Nucleoside-diphosphate kinase (ATP:dTDP), EC 2.7.4.6
   ATP + DTDP ⇌ ADP + DTTP  (cytosol)
   Genes: WP_040245947.1 or WP_040253625.1 or WP_040255564.1

40. Nucleoside triphosphate pyrophosphorylase (dttp), EC 3.6.1.19
   DTTP + H2O → DTMP + H+ + Diphosphate  (cytosol)
   Genes: WP_040249525.1

41. 5'-nucleotidase (dTMP), EC 3.1.3.89
   DTMP + H2O → Phosphate + Thymidine  (cytosol)
   Genes: WP_040254509.1 or WP_052482300.1

42. Thymidine kinase (ATP:thymidine), EC 2.7.1.21
   ATP + Thymidine → ADP + DTMP + H+  (cytosol)
   Genes: WP_040247360.1

43. Thymidine phosphorylase, EC 2.4.2.4
   Phosphate + Thymidine ⇌ 2-Deoxy-D-ribose 1-phosphate + Thymine  (cytosol)
   Genes: WP_040253013.1

44. Purine-nucleoside phosphorylase (Deoxyadenosine), EC 2.4.2.1
   Deoxyadenosine + Phosphate ⇌ 2-Deoxy-D-ribose 1-phosphate + Adenine  (cytosol)
   Genes: WP_040253061.1

45. Purine-nucleoside phosphorylase (Deoxyguanosine), EC 2.4.2.4
   Deoxyguanosine + Phosphate ⇌ 2-Deoxy-D-ribose 1-phosphate + Guanine  (cytosol)
   Genes: WP_040253061.1

46. Purine-nucleoside phosphorylase (Deoxyinosine), EC 2.4.2.4
   Deoxyinosine + Phosphate ⇌ 2-Deoxy-D-ribose 1-phosphate + Hypoxanthine  (cytosol)
   Genes: WP_040253061.1

47. Hypoxanthine dehydrogenase, EC 1.17.1.4
   H2O + Hypoxanthine + Nicotinamide adenine dinucleotide → H+ + Nicotinamide adenine dinucleotide - reduced + Xanthine  (cytosol)
   Genes: WP_040246407.1 or WP_052482056.1

48. Purine-nucleoside phosphorylase (Xanthosine), EC 2.4.2.1
   Phosphate + Xanthosine ⇌ Alpha-D-Ribose 1-phosphate + Xanthine  (cytosol)
   Genes: WP_040253061.1

49. Purine-nucleoside phosphorylase (Adenosine), EC 2.4.2.1
   Adenosine + Phosphate ⇌ Adenine + Alpha-D-Ribose 1-phosphate  (cytosol)
   Genes: WP_040253061.1

50. Adenine deaminase, EC 3.5.4.2
   Adenine + H+ + H2O → Hypoxanthine + Ammonium  (cytosol)
   Genes: WP_040257186.1

51. Hypoxanthine phosphoribosyltransferase (Hypoxanthine), EC 2.4.2.8
   Hypoxanthine + 5-Phospho-alpha-D-ribose 1-diphosphate → IMP + Diphosphate  (cytosol)
   Genes: WP_040249998.1 or WP_040250480.1

52. Purine-nucleoside phosphorylase (Inosine), EC 2.4.2.15
   Inosine + Phosphate ⇌ Hypoxanthine + Alpha-D-Ribose 1-phosphate  (cytosol)
   Genes: WP_040253061.1

53. Purine-nucleoside phosphorylase (Guanosine), EC 2.4.2.15
   Guanosine + Phosphate ⇌ Guanine + Alpha-D-Ribose 1-phosphate  (cytosol)
   Genes: WP_040253061.1

54. Guanine phosphoribosyltransferase, EC 2.4.2.8
   Guanine + 5-Phospho-alpha-D-ribose 1-diphosphate → GMP + Diphosphate  (cytosol)
   Genes: WP_040250480.1

55. Guanylate kinase (GMP:ATP), EC 2.7.4.8
   ATP + GMP ⇌ ADP + GDP  (cytosol)
   Genes: WP_052482608.1 or WP_052482686.1

56. 5'-nucleotidase (GMP), EC 3.1.3.5
   GMP + H2O → Guanosine + Phosphate  (cytosol)
   Genes: WP_040254509.1

57. Adenine phosphoribosyltransferase, EC 2.4.2.8
   Adenine + 5-Phospho-alpha-D-ribose 1-diphosphate → AMP + Diphosphate  (cytosol)
   Genes: WP_040255079.1

58. Xanthine dehydrogenase, EC 1.17.1.4
   H2O + Nicotinamide adenine dinucleotide + Xanthine → H+ + Nicotinamide adenine dinucleotide - reduced + Urate  (cytosol)
   Genes: WP_040246407.1 or WP_040253394.1 or WP_052482056.1

59. Xanthine phosphoribosyltransferase, EC 2.4.2.8
   5-Phospho-alpha-D-ribose 1-diphosphate + Xanthine → Diphosphate + Xanthosine 5'-phosphate  (cytosol)
   Genes: WP_040250480.1

60. 5'-nucleotidase (XMP), EC 3.1.3.5
   H2O + Xanthosine 5'-phosphate → Phosphate + Xanthosine  (cytosol)
   Genes: WP_040254509.1

61. Uridylate kinase (dUMP), EC 2.7.4.9
   ATP + DUMP ⇌ ADP + DUDP  (cytosol)
   Genes: WP_040258407.1

62. Nucleoside-diphosphate kinase (ATP:dUDP), EC 2.7.4.6
   ATP + DUDP ⇌ ADP + DUTP  (cytosol)
   Genes: WP_040245947.1 or WP_040253625.1 or WP_040255564.1

63. Nucleoside triphosphate pyrophosphorylase (dctp), EC 3.6.1.65
   DCTP + H2O → DCMP + H+ + Diphosphate  (cytosol)
   Genes: WP_040249525.1 or WP_040255562.1 or WP_052482212.1

64. 5'-nucleotidase (dCMP), EC 3.1.3.89
   DCMP + H2O → Deoxycytidine + Phosphate  (cytosol)
   Genes: WP_040254509.1

65. Deoxycytidine deaminase, EC 3.5.4.5
   Deoxycytidine + H+ + H2O → Deoxyuridine + Ammonium  (cytosol)
   Genes: WP_040252608.1

66. Nucleoside triphosphate pyrophosphorylase (ctp), EC 3.6.1.8
   CTP + H2O → CMP + H+ + Diphosphate  (cytosol)
   Genes: WP_040249525.1 or WP_040255562.1 or WP_052482212.1

67. Diguanylate cyclase
   2 GTP → 2 Diphosphate + Cyclic diguanosine monophosphate  (cytosol)
   Genes: WP_040248407.1 or WP_040249465.1 or WP_040251963.1 or WP_040252134.1 or WP_040253071.1 or WP_040255594.1 or WP_078844794.1 or WP_078844864.1

68. GTP diphosphohydrolase, EC 3.6.1.5
   GTP + 2 H2O → GMP + 2 H+ + 2 Phosphate  (cytosol)
   Genes: WP_040255081.1

69. GTP amine hydrolysis (spontaneous)
   GTP + H+ + H2O → Ammonium + XTP  (cytosol)
   Genes: none (spontaneous)

70. Nucleoside triphosphate pyrophosphorylase (xtp), EC 3.6.1.66
   H2O + XTP → H+ + Diphosphate + Xanthosine 5'-phosphate  (cytosol)
   Genes: WP_040249136.1

71. Linear diguanylate phosphodiesterase
   H2O + 5-Phosphoguanylyl(3->5)guanosine → 2 GMP + H+  (cytosol)

72. Nucleoside-diphosphate kinase (ATP:GDP), EC 2.7.4.6
   ATP + GDP ⇌ ADP + GTP  (cytosol)
   Genes: WP_040245947.1 or WP_040253625.1 or WP_040255564.1

73. Nucleoside-diphosphate kinase (ATP:UDP), EC 2.7.4.6
   ATP + UDP ⇌ ADP + UTP  (cytosol)
   Genes: WP_040245947.1 or WP_040253625.1 or WP_040255564.1

74. Nucleoside triphosphate pyrophosphorylase (utp), EC 3.6.1.8
   H2O + UTP → H+ + Diphosphate + UMP  (cytosol)
   Genes: WP_040249525.1

75. Ribonucleoside-triphosphate reductase (UTP) (flavodoxin)
   UTP + Flavodoxin (reduced) - obsolete → DUTP + H2O + Flavodoxin (oxidized) - obsolete  (cytosol)

76. Nicotinate-nucleotide adenylyltransferase, EC 2.7.7.18
   ATP + H+ + Nicotinate D-ribonucleotide ⇌ Deamino-NAD+ + Diphosphate  (cytosol)
   Genes: WP_040253670.1

77. 5'-nucleotidase (XMP), EC 3.1.3.5
   H2O + Xanthosine 5'-phosphate → Phosphate + Xanthosine  (periplasm)
   Genes: WP_040251961.1

78. 5'-nucleotidase (IMP), EC 3.1.3.5
   H2O + IMP → Inosine + Phosphate  (periplasm)
   Genes: WP_040251961.1

79. 5'-nucleotidase (UMP), EC 3.1.3.5
   H2O + UMP → Phosphate + Uridine  (periplasm)
   Genes: WP_040251961.1

80. 5'-nucleotidase (dCMP), EC 3.1.3.89
   DCMP + H2O → Deoxycytidine + Phosphate  (periplasm)
   Genes: WP_040251961.1

81. 5'-nucleotidase (CMP), EC 3.1.3.91
   CMP + H2O → Cytidine + Phosphate  (cytosol)
   Genes: WP_040254509.1

82. Cytidine deaminase, EC 3.5.4.5
   Cytidine + H+ + H2O → Ammonium + Uridine  (cytosol)
   Genes: WP_040252608.1 or WP_040253011.1

83. ATP:cytidine 5'-phosphotransferase, EC 2.7.1.48
   ATP + Cytidine → ADP + CMP + H+  (cytosol)
   Genes: WP_078844867.1

84. Cytidine kinase (GTP), EC 2.7.1.48
   Cytidine + GTP → CMP + GDP + H+  (cytosol)
   Genes: WP_078844867.1

85. 5'-nucleotidase (CMP), EC 3.1.3.91
   CMP + H2O → Cytidine + Phosphate  (periplasm)
   Genes: WP_040251961.1

86. 5'-nucleotidase (dAMP), EC 3.1.3.89
   DAMP + H2O → Deoxyadenosine + Phosphate  (periplasm)
   Genes: WP_040251961.1

87. 5'-nucleotidase (AMP), EC 3.1.3.5
   AMP + H2O → Adenosine + Phosphate  (cytosol)
   Genes: WP_040254509.1

88. Adenosine deaminase, EC 3.5.4.4
   Adenosine + H+ + H2O → Inosine + Ammonium  (cytosol)
   Genes: WP_040247688.1 or WP_040253030.1

89. Adenosine kinase, EC 2.7.1.74
   Adenosine + ATP → ADP + AMP + H+  (cytosol)
   Genes: WP_040252709.1 or WP_040254278.1

90. 5'-nucleotidase (AMP), EC 3.1.3.5
   AMP + H2O → Adenosine + Phosphate  (periplasm)
   Genes: WP_040251961.1

91. 5'-nucleotidase (dGMP), EC 3.1.3.89
   DGMP + H2O → Deoxyguanosine + Phosphate  (periplasm)
   Genes: WP_040251961.1

92. 5'-nucleotidase (GMP), EC 3.1.3.5
   GMP + H2O → Guanosine + Phosphate  (periplasm)
   Genes: WP_040251961.1

93. Nucleoside-triphosphatase (GTP), EC 3.6.5.6
   GTP + H2O → GDP + H+ + Phosphate  (cytosol)
   Genes: WP_078844696.1

94. Nucleoside triphosphate pyrophosphorylase (gtp), EC 3.6.1.8
   GTP + H2O → GMP + H+ + Diphosphate  (cytosol)
   Genes: WP_040249525.1 or WP_040257173.1

95. Nucleoside triphosphate pyrophosphorylase (atp), EC 3.6.1.8
   ATP + H2O → AMP + H+ + Diphosphate  (cytosol)
   Genes: WP_040249525.1

96. Nucleoside triphosphate tripolyhydrolase
   GTP + H2O → Guanosine + Inorganic triphosphate  (cytosol)
   Genes: WP_040253851.1

97. Ribonucleoside-diphosphate reductase (ADP), EC 1.17.4.1
   ADP + Reduced thioredoxin → DADP + H2O + Oxidized thioredoxin  (cytosol)
   Genes: WP_040247432.1 or WP_040255613.1 or WP_078844808.1 or (WP_040248500.1 and WP_052482195.1)

98. Deoxyadenylate kinase, EC 2.7.4.3
   ATP + DAMP ⇌ ADP + DADP  (cytosol)
   Genes: WP_040251278.1 or WP_040252709.1

99. Nucleoside-diphosphate kinase (ATP:dADP), EC 2.7.4.6
   ATP + DADP ⇌ ADP + DATP  (cytosol)
   Genes: WP_040245947.1 or WP_040253625.1 or WP_040255564.1

100. Nucleoside triphosphate pyrophosphorylase (datp), EC 3.6.1.19
   DATP + H2O → DAMP + H+ + Diphosphate  (cytosol)
   Genes: WP_040249525.1

101. 5'-nucleotidase (dAMP), EC 3.1.3.89
   DAMP + H2O → Deoxyadenosine + Phosphate  (cytosol)
   Genes: WP_040254509.1

102. Deoxyadenosine deaminase, EC 3.5.4.4
   Deoxyadenosine + H+ + H2O → Deoxyinosine + Ammonium  (cytosol)
   Genes: WP_040247688.1

103. Ribonucleoside-diphosphate reductase (GDP), EC 1.17.4.1
   GDP + Reduced thioredoxin → DGDP + H2O + Oxidized thioredoxin  (cytosol)
   Genes: WP_040247432.1 or WP_040255613.1 or WP_078844808.1 or (WP_040248500.1 and WP_052482195.1)

104. Deoxyguanylate kinase (dGMP:ATP), EC 2.7.4.8
   ATP + DGMP ⇌ ADP + DGDP  (cytosol)
   Genes: WP_052482608.1 or WP_052482686.1

105. Nucleoside-diphosphate kinase (ATP:dGDP), EC 2.7.4.6
   ATP + DGDP ⇌ ADP + DGTP  (cytosol)
   Genes: WP_040245947.1 or WP_040253625.1 or WP_040255564.1

106. Nucleoside triphosphate pyrophosphorylase (dgtp), EC 3.6.1.19
   DGTP + H2O → DGMP + H+ + Diphosphate  (cytosol)
   Genes: WP_040249525.1 or WP_040257173.1

107. 5'-nucleotidase (dGMP), EC 3.1.3.89
   DGMP + H2O → Deoxyguanosine + Phosphate  (cytosol)
   Genes: WP_040254509.1

108. Nucleoside triphosphate tripolyhydrolase, EC 3.1.5.1
   DGTP + H2O → Deoxyguanosine + Inorganic triphosphate  (cytosol)
   Genes: WP_040253851.1

109. Ribonucleoside-diphosphate reductase (UDP), EC 1.17.4.1
   Reduced thioredoxin + UDP → DUDP + H2O + Oxidized thioredoxin  (cytosol)
   Genes: WP_040247432.1 or WP_040255613.1 or WP_078844808.1 or (WP_040248500.1 and WP_052482195.1)

Subsystem: Nucleotide Salvage Pathway